A KEGG organism pathway
Organism: Neisseria meningitidis H44/76 (serogroup B) (Prokaryotes > Bacteria > Betaproteobacteria > Neisseria)
The steps and any description are KEGG's general ones. This genome's genes are matched to them by orthology.

[Reaction sequence 1]
1. Oxaloacetate + Propanoyl-CoA <=> 2-Methylcitrate. 2-Methylcitrate + CoA <=> Propanoyl-CoA + Oxaloacetate + H2O (R00931, EC 2.3.3.5). Catalysed by 2-methylcitrate synthase: NMBH4476_0424.
2. 2-Methylcitrate => 2-Methyl-trans-aconitate. 2-Methylcitrate <=> 2-Methyl-trans-aconitate + H2O (R11263, EC 4.2.1.117). Catalysed by 2-methylcitrate dehydratase (2-methyl-trans-aconitate forming): acnD (NMBH4476_0426).
3. 2-Methyl-trans-aconitate <=> (Z)-But-2-ene-1,2,3-tricarboxylate (R11264, EC 5.3.3.-). Catalysed by 2-methylaconitate isomerase: prpF (NMBH4476_0427).
4. (Z)-But-2-ene-1,2,3-tricarboxylate <=> (2S,3R)-3-Hydroxybutane-1,2,3-tricarboxylate. (2S,3R)-3-Hydroxybutane-1,2,3-tricarboxylate <=> (Z)-But-2-ene-1,2,3-tricarboxylate + H2O (R04425, EC 4.2.1.99). Catalysed by aconitate hydratase 2 / 2-methylisocitrate dehydratase: acnB (NMBH4476_0659).
5. (2S,3R)-3-Hydroxybutane-1,2,3-tricarboxylate <=> Succinate. (2S,3R)-3-Hydroxybutane-1,2,3-tricarboxylate <=> Pyruvate + Succinate (R00409, EC 4.1.3.30). Catalysed by methylisocitrate lyase: prpB (NMBH4476_0423).
6. Succinate => Fumarate. Quinone + Succinate <=> Hydroquinone + Fumarate (R02164, EC 1.3.5.1). Catalysed by succinate dehydrogenase flavoprotein subunit: sdhA (NMBH4476_1222); succinate dehydrogenase iron-sulfur subunit: NMBH4476_1221; succinate dehydrogenase cytochrome b subunit: sdhC (NMBH4476_1224); succinate dehydrogenase membrane anchor subunit: sdhD (NMBH4476_1223).
7. Fumarate => (S)-Malate. (S)-Malate <=> Fumarate + H2O (R01082, EC 4.2.1.2). Catalysed by fumarate hydratase, class I: NMBH4476_0614; fumarate hydratase, class II: fumC (NMBH4476_0762).
8. (S)-Malate => Oxaloacetate. (S)-Malate + Quinone <=> Oxaloacetate + Hydroquinone (R00361, EC 1.1.5.4). Catalysed by malate dehydrogenase (quinone): mqo (NMBH4476_2042).

[Further reactions]
- Propanoyl phosphate <=> Propanoyl-CoA. Propanoyl-CoA + Orthophosphate <=> Propanoyl phosphate + CoA (R00921, EC 2.3.1.8). Catalysed by phosphate acetyltransferase: pta (NMBH4476_1559).
- Enzyme N6-(dihydrolipoyl)lysine => Enzyme N6-(lipoyl)lysine. Enzyme N6-(dihydrolipoyl)lysine + NAD+ <=> Enzyme N6-(lipoyl)lysine + NADH + H+ (R07618, EC 1.8.1.4). Catalysed by dihydrolipoyl dehydrogenase: NMBH4476_0875, NMBH4476_1216, NMBH4476_1225.
- Propanoate <=> Propanoyl phosphate. ATP + Propanoate <=> ADP + Propanoyl phosphate (R01353, EC 2.7.2.1). Catalysed by acetate kinase: NMBH4476_0428, NMBH4476_0711.
- Acetyl-CoA => Malonyl-CoA. ATP + Acetyl-CoA + HCO3- <=> ADP + Orthophosphate + Malonyl-CoA (R00742, EC 6.4.1.2). Catalysed by acetyl-CoA carboxylase, biotin carboxylase subunit: accC (NMBH4476_1804); acetyl-CoA carboxylase carboxyl transferase subunit alpha: accA (NMBH4476_1032); acetyl-CoA carboxylase carboxyl transferase subunit beta: accD (NMBH4476_1510); acetyl-CoA carboxylase biotin carboxyl carrier protein: accB (NMBH4476_1803).
- Succinate <=> Succinyl-CoA. ATP + Succinate + CoA <=> ADP + Orthophosphate + Succinyl-CoA (R00405, EC 6.2.1.5). Catalysed by succinyl-CoA synthetase alpha subunit: NMBH4476_1213; succinyl-CoA synthetase beta subunit: NMBH4476_1214.

[Compounds on the reference map, across all species]
Acetyl-CoA; Succinate; Thiamin diphosphate; Malonyl-CoA; Succinyl-CoA; beta-Alanine; Propanoyl-CoA; 2-Oxobutanoate; Glycerone phosphate; Propanoate; (S)-Lactate; 3-Oxopropanoate; (S)-Lactaldehyde; Propanal; Acrylic acid; Methylglyoxal; Propane-1,2-diol; (S)-Methylmalonyl-CoA; Propynoate; Lactoyl-CoA; Propenoyl-CoA; 3-Hydroxypropanoate; (R)-Methylmalonyl-CoA; Methylmalonate; 2-Methylcitrate; beta-Alanyl-CoA; Propanoyl phosphate; (Z)-But-2-ene-1,2,3-tricarboxylate; (2S,3R)-3-Hydroxybutane-1,2,3-tricarboxylate; Hydroxyacetone; 3-Hydroxypropionyl-CoA; Propane-1-ol; Propionyladenylate; 2-Hydroxybutanoic acid; 3-Oxopropionyl-CoA; (S)-Methylmalonate semialdehyde; Enzyme N6-(lipoyl)lysine; Enzyme N6-(dihydrolipoyl)lysine; 2-(alpha-Hydroxypropyl)thiamine diphosphate; Enzyme N6-(S-propyldihydrolipoyl)lysine; 2-Methyl-trans-aconitate

This pathway is Propanoate metabolism - Neisseria meningitidis H44/76 (serogroup B).
KEGG pathway nmh00640
Class: Metabolism > Carbohydrate metabolism

[Modules complete in this genome]
- Methylcitrate cycle (M00982)

[Related pathways]
- Glycolysis / Gluconeogenesis; Citrate cycle (TCA cycle); Glycine, serine and threonine metabolism; Cysteine and methionine metabolism; Valine, leucine and isoleucine degradation; beta-Alanine metabolism; Pyruvate metabolism; C5-Branched dibasic acid metabolism; Pantothenate and CoA biosynthesis
